Cell wall biosynthesis in Escherichia coli O26 H11 str CVM10224
Subsystem of AGORA2 Escherichia coli O26 H11 str CVM10224, a genome-scale metabolic model of Escherichia coli O26 H11 str CVM10224, version 2.01. It holds 36 reactions and 23 genes.

1. Ethanolamine ammonia-lyase (ETHAAL), EC 4.3.1.7
   Ethanolamine => Acetaldehyde + Ammonium  (cytosol)
   Genes: BC18_RS25775 or BC18_RS25770

2. glucosamine-1-phosphate N-acetyltransferase (G1PACT), EC 2.3.1.157
   Acetyl-CoA + D-Glucosamine 1-phosphate => N-Acetyl-D-glucosamine 1-phosphate + CoA + H+  (cytosol)
   Genes: 1165953.3.636_5_4.peg

3. glutamine synthetase (uaaAgld) (GLNSP1), EC 6.3.1.2
   ATP + Ammonium + Undecaprenyl-diphospho-N-acetylmuramoyl-(N-acetylglucosamine)-L-alanyl-D-glutamyl-L-lysyl-D-alanyl-D-alanine => ADP + H+ + phosphate + Undecaprenyl-diphospho-N-acetylmuramoyl-(N-acetylglucosamine)-L-alanyl-D-glutaminyl-L-lysyl-D-alanyl-D-alanine  (cytosol)
   Genes: BC18_RS07515

4. 3-hydroxybutyryl-CoA dehydrogenase (HBCD), EC 1.1.1.157
   3-hydroxyadipyl-CoA + NAD+ => 2 H+ + NADH + 3-Oxoadipyl-CoA  (cytosol)

5. Hexadecanoyl(palmitoyl)-glycerol-3-phosphate O-acyltransferase (HDG3PACT)
   Glycerol 3-phosphate + fa6coa,Iso-C16:0 CoA Isohexadecanoyl-CoA <=> 1-hexadecanoyl-sn-glycerol 3-phosphate + CoA  (cytosol)
   Genes: BC18_RS18460 or (BC18_RS11165 and BC18_RS08780)

6. phosphoglucosamine mutase (PGAMT), EC 5.4.2.10
   D-Glucosamine 1-phosphate <=> D-Glucosamine 6-phosphate  (cytosol)
   Genes: 1165953.3.5178_3.peg

7. Stearoyl-glycerol-3-phosphate O-acyltransferase (SGAT)
   Glycerol 3-phosphate + Stearoyl-CoA (n-C18:0CoA) => 1-octadecanoyl-sn-glycerol 3-phosphate + CoA  (cytosol)
   Genes: BC18_RS18460 or (BC18_RS08780 and BC18_RS11165)

8. Tetradecanoyl-CoA(myristoyl)-glycerol-3-phosphate O-acyltransferase (TDG3PACT)
   Glycerol 3-phosphate + Tetradecanoyl-CoA (n-C14:0CoA) <=> 1-tetradecanoyl-sn-glycerol 3-phosphate + CoA  (cytosol)
   Genes: BC18_RS18460 or (BC18_RS11165 and BC18_RS08780)

9. dTDP-4-amino-4,6-dideoxy-D-glucose transaminase (TDPAGTA), EC 2.6.1.59
   dTDP-4-dehydro-6-deoxy-alpha-D-glucose(2-) + L-glutamate => 2-Oxoglutarate + dTDP-4-amino-4,6-dideoxy-D-galactose  (cytosol)
   Genes: BC18_RS16635

10. dTDP-4-amino-4,6-dideoxy-D-glucose acetyltransferase (TDPADGAT), EC 2.3.1.210
   Acetyl-CoA + dTDP-4-amino-4,6-dideoxy-D-galactose => CoA + dTDP-4-acetamido-4,6-dideoxy-D-galactose + H+  (cytosol)
   Genes: BC18_RS16640

11. DTDP-4-Dehydrorhamnose 3, 5-Epimerase (TDPDRE), EC 5.1.3.13
   dTDP-4-dehydro-6-deoxy-alpha-D-glucose(2-) => dTDP-4-dehydro-6-deoxy-L-mannose(2-)  (cytosol)
   Genes: BC18_RS11035

12. myristoyl-lipoteichoic acid synthesis (n=24), linked, N-acetylglucosamine substituted (TECA5S140), EC 2.7.8.-
   Myristoyllipoteichoic acid (n=24), linked, unsubstituted + 24 UDP-N-acetyl-alpha-D-glucosamine(2-) <=> 24 H+ + Myristoyllipoteichoic acid (n=24), linked, N-acetyl-D-glucosamine + 24 UDP  (cytosol)
   Genes: BC18_RS16670

13. palmitoyl-lipoteichoic acid synthesis (n=24), linked, N-acetylglucosamine substituted (TECA5S160), EC 2.7.8.-
   Palmitoyllipoteichoic acid (n=24), linked, unsubstituted + 24 UDP-N-acetyl-alpha-D-glucosamine(2-) <=> 24 H+ + Palmitoyllipoteichoic acid (n=24), linked, N-acetyl-D-glucosamine + 24 UDP  (cytosol)
   Genes: BC18_RS16670

14. stearoyl-lipoteichoic acid synthesis (n=24), linked, N-acetylglucosamine substituted (TECA5S180), EC 2.7.8.-
   Stearoyllipoteichoic acid (n=24), linked, unsubstituted + 24 UDP-N-acetyl-alpha-D-glucosamine(2-) <=> 24 H+ + Stearoyllipoteichoic acid (n=24), linked, N-acetyl-D-glucosamine + 24 UDP  (cytosol)
   Genes: BC18_RS16670

15. anteisopentadecanoyl-lipoteichoic acid synthesis (n=24), linked, N-acetylglucosamine substituted (TECA5SAI15), EC 2.7.8.-
   Anteisopentadecanoyllipoteichoic acid (n=24), linked, unsubstituted + 24 UDP-N-acetyl-alpha-D-glucosamine(2-) <=> Anteisopentadecanoyllipoteichoic acid (n=24), linked, N-acetyl-D-glucosamine + 24 H+ + 24 UDP  (cytosol)
   Genes: BC18_RS16670

16. anteisoheptadecanoyl-lipoteichoic acid synthesis (n=24), linked, N-acetylglucosamine substituted (TECA5SAI17), EC 2.7.8.-
   Anteisoheptadecanoyllipoteichoic acid (n=24), linked, unsubstituted + 24 UDP-N-acetyl-alpha-D-glucosamine(2-) <=> Anteisoheptadecanoyllipoteichoic acid (n=24), linked, N-acetyl-D-glucosamine + 24 H+ + 24 UDP  (cytosol)
   Genes: BC18_RS16670

17. isotetradecanoyl-lipoteichoic acid synthesis (n=24), linked, N-acetylglucosamine substituted (TECA5SI14), EC 2.7.8.-
   Isotetradecanoyllipoteichoic acid (n=24), linked, unsubstituted + 24 UDP-N-acetyl-alpha-D-glucosamine(2-) <=> 24 H+ + Isotetradecanoyllipoteichoic acid (n=24), linked, N-acetyl-D-glucosamine + 24 UDP  (cytosol)
   Genes: BC18_RS16670

18. isopentadecanoyl-lipoteichoic acid synthesis (n=24), linked, N-acetylglucosamine substituted (TECA5SI15), EC 2.7.8.-
   Isopentadecanoyllipoteichoic acid (n=24), linked, unsubstituted + 24 UDP-N-acetyl-alpha-D-glucosamine(2-) <=> 24 H+ + Isopentadecanoyllipoteichoic acid (n=24), linked, N-acetyl-D-glucosamine + 24 UDP  (cytosol)
   Genes: BC18_RS16670

19. isohexadecanoyl-lipoteichoic acid synthesis (n=24), linked, N-acetylglucosamine substituted (TECA5SI16), EC 2.7.8.-
   Isohexadecanoyllipoteichoic acid (n=24), linked, unsubstituted + 24 UDP-N-acetyl-alpha-D-glucosamine(2-) <=> 24 H+ + Isohexadecanoyllipoteichoic acid (n=24), linked, N-acetyl-D-glucosamine + 24 UDP  (cytosol)
   Genes: BC18_RS16670

20. isoheptadecanoyl-lipoteichoic acid synthesis (n=24), linked, N-acetylglucosamine substituted (TECA5SI17), EC 2.7.8.-
   Isoheptadecanoyllipoteichoic acid (n=24), linked, unsubstituted + 24 UDP-N-acetyl-alpha-D-glucosamine(2-) <=> 24 H+ + Isoheptadecanoyllipoteichoic acid (n=24), linked, N-acetyl-D-glucosamine + 24 UDP  (cytosol)
   Genes: BC18_RS16670

21. UDP-N-acetylenolpyruvoylglucosamine reductase (UAPGR), EC 1.1.1.158
   H+ + NADPH + UDP-N-acetyl-3-O-(1-carboxyvinyl)-D-glucosamine => NADP+ + UDP-N-acetylmuramate  (cytosol)
   Genes: BC18_RS07635

22. UDP-N-acetylmuramoyl-L-alanine synthetase (UAMAS), EC 6.3.2.8
   L-alanine + ATP + UDP-N-acetylmuramate => ADP + H+ + phosphate + UDP-N-acetylmuramoyl-L-alanine  (cytosol)
   Genes: BC18_RS09590

23. UDP-N-acetylmuramoyl-L-alanyl-D-glutamate synthetase (UAMAGS), EC 6.3.2.9
   ATP + D-Glutamate + UDP-N-acetylmuramoyl-L-alanine => ADP + H+ + phosphate + UDP-N-acetylmuramoyl-L-alanyl-D-glutamate  (cytosol)
   Genes: BC18_RS09605

24. UDP-N-acetylmuramoyl-L-alanyl-D-glutamyl-meso-2,6-diaminopimelate synthetase (UAAGDS), EC 6.3.2.13
   meso-2,6-Diaminoheptanedioate + ATP + UDP-N-acetylmuramoyl-L-alanyl-D-glutamate => ADP + H+ + phosphate + UDP-N-acetylmuramoyl-L-alanyl-D-gamma-glutamyl-meso-2,6-diaminopimelate  (cytosol)
   Genes: BC18_RS09620

25. UDP-N-acetylmuramoyl-L-alanyl-D-glutamyl-meso-2,6-diaminopimeloyl-D-alanyl-D-alanine synthetase (UGMDDS), EC 6.3.2.15
   D-Alanyl-D-alanine + ATP + UDP-N-acetylmuramoyl-L-alanyl-D-gamma-glutamyl-meso-2,6-diaminopimelate => ADP + H+ + phosphate + UDP-N-acetylmuramoyl-L-alanyl-D-glutamyl-meso-2,6-diaminopimeloyl-D-alanyl-D-alanine  (cytosol)

26. phospho-N-acetylmuramoyl-pentapeptide-transferase (meso-2,6-diaminopimelate) (PAPPT3), EC 2.7.8.13
   Undecaprenyl phosphate + UDP-N-acetylmuramoyl-L-alanyl-D-glutamyl-meso-2,6-diaminopimeloyl-D-alanyl-D-alanine => Undecaprenyl-diphospho-N-acetylmuramoyl-L-alanyl-D-glutamyl-meso-2,6-diaminopimeloyl-D-alanyl-D-alanine + UMP  (cytosol)
   Genes: BC18_RS09610

27. UDP-N-acetylglucosamine-N-acetylmuramyl-(pentapeptide)pyrophosphoryl-undecaprenol N-acetylglucosamine transferase (UAGPT3), EC 2.4.1.227
   UDP-N-acetyl-alpha-D-glucosamine(2-) + Undecaprenyl-diphospho-N-acetylmuramoyl-L-alanyl-D-glutamyl-meso-2,6-diaminopimeloyl-D-alanyl-D-alanine => H+ + Undecaprenyl-diphospho-N-acetylmuramoyl-(N-acetylglucosamine)-L-ala-D-glu-meso-2,6-diaminopimeloyl-D-ala-D-ala + UDP  (cytosol)
   Genes: BC18_RS09595

28. glutamine synthetase (uaagmda) (GLNSP3), EC 6.3.1.2
   ATP + Ammonium + Undecaprenyl-diphospho-N-acetylmuramoyl-(N-acetylglucosamine)-L-ala-D-glu-meso-2,6-diaminopimeloyl-D-ala-D-ala => ADP + H+ + phosphate + Undecaprenyl-diphospho-N-acetylmuramoyl-(N-acetylglucosamine)-L-alanyl-D-glutaminyl-meso-2,6-diaminopimeloyl-D-alanyl-D-alanine  (cytosol)
   Genes: BC18_RS07515

29. Peptidoglycan subunit synthesis (PEPGLY)
   Peptidoglycan polymer (n-1 subunits) + H+ + Undecaprenyl-diphospho-N-acetylmuramoyl-(N-acetylglucosamine)-L-ala-D-glu-meso-2,6-diaminopimeloyl-D-ala-D-ala => Peptidoglycan polymer (n subunits) + CO2 + Undecaprenyl diphosphate  (cytosol)
   Genes: BC18_RS21840 or BC18_RS17800

30. undecaprenyl-diphosphatase (UDCPDP), EC 3.6.1.27
   H2O + Undecaprenyl diphosphate => H+ + phosphate + Undecaprenyl phosphate  (cytosol)
   Genes: BC18_RS08790

31. UDP-N-acetylglucosamine:undecaprenylphosphate N-acetylglucosamine -1-phosphate transferase (ACGAMT), EC 2.7.8.33
   UDP-N-acetyl-alpha-D-glucosamine(2-) + Undecaprenyl phosphate => UMP + Undecaprenyl diphospho N-acetyl-glucosamine  (cytosol)
   Genes: BC18_RS16670

32. phospho-N-acetylmuramoyl-pentapeptide-transferase (gamma-glutamate) (PAPPT2), EC 2.7.8.13
   UDP-N-acetylmuramoyl-L-alanyl-gamma-D-glutamyl-L-lysyl-D-alanyl-D-alanine + Undecaprenyl phosphate => Undecaprenyl-diphospho-N-acetylmuramoyl-L-alanyl-gamma-D-glutamyl-L-lysyl-D-alanyl-D-alanine + UMP  (cytosol)
   Genes: BC18_RS09610

33. UDP-N-acetylglucosamine-N-acetylmuramyl-(pentapeptide)pyrophosphoryl-undecaprenol N-acetylglucosamine transferase (UAGPT2), EC 2.4.1.227
   Undecaprenyl-diphospho-N-acetylmuramoyl-L-alanyl-gamma-D-glutamyl-L-lysyl-D-alanyl-D-alanine + UDP-N-acetyl-alpha-D-glucosamine(2-) => H+ + Undecaprenyl-diphospho-N-acetylmuramoyl-(N-acetylglucosamine)-L-alanyl-gamma-D-glutamyl-L-lysyl-D-alanyl-D-alanine + UDP  (cytosol)
   Genes: BC18_RS09595

34. glutamine synthetase (uaaGgla) (GLNSP2), EC 6.3.1.2
   ATP + Ammonium + Undecaprenyl-diphospho-N-acetylmuramoyl-(N-acetylglucosamine)-L-alanyl-gamma-D-glutamyl-L-lysyl-D-alanyl-D-alanine => ADP + H+ + phosphate + Undecaprenyl-diphospho-N-acetylmuramoyl-(N-acetylglucosamine)-L-alanyl-D-isoglutaminyl-L-lysyl-D-alanyl-D-alanine  (cytosol)
   Genes: BC18_RS07515

35. Undecaprenyl diphosphate synthase (UDCPDPS), EC 2.5.1.31
   Farnesyl diphosphate + 8 Isopentenyl diphosphate => 8 Diphosphate + Undecaprenyl diphosphate  (cytosol)
   Genes: BC18_RS21960

36. URFGTT, EC 2.1.1.-
   2-Octaprenyl-6-methoxy-1,4-benzoquinone + S-Adenosyl-L-methionine => 2-Octaprenyl-3-methyl-6-methoxy-1,4-benzoquinone + S-Adenosyl-L-homocysteine + H+  (cytosol)
   Genes: 1165953.3.2057_13.peg